One subsystem of G2R10 (sirno/niche_expansion_data), a genome-scale metabolic model of an organism or community that the file does not name: 13 reactions and 8 genes.
The model file names no subsystems; reactions are grouped by the subsystem or pathway that their identifiers have in BiGG, VMH, KEGG or MetaCyc, so a group may be only a fragment of its pathway.

- N-Acetyl-D-mannosamine + H2O + Phosphoenolpyruvate → N-Acetylneuraminate + Phosphate in the cytosol. N-Acetylneuraminate pyruvate-lyase (EC 2.5.1.56), encoded by SEED_fig_6666666_304743_peg_1436.
- H2O + Two linked disacharide pentapeptide and tripeptide murein units (uncrosslinked, middle of chain) → D-Alanine + Two linked disacharide tetrapeptide and tripeptide murein units (uncrosslinked, middle of chain) in the periplasm. Murein D,D-carboxypeptidase (murein5p3p) (periplasm) (EC 3.4.16.4), encoded by SEED_fig_6666666_304743_peg_2227 or SEED_fig_6666666_304743_peg_3046.
- 2 Undecaprenyl-diphospho-N-acetylmuramoyl-(N-acetylglucosamine)-L-ala-D-glu-meso-2,6-diaminopimeloyl-D-ala-D-ala [cytosol] → 2 H+ [cytosol] + 2 Undecaprenyl diphosphate [cytosol] + Two linked disacharide pentapeptide murein units (uncrosslinked, middle of chain) [periplasm]. Murein polymerizing transglycosylase, encoded by SEED_fig_6666666_304743_peg_1276 or SEED_fig_6666666_304743_peg_3076 or SEED_fig_6666666_304743_peg_4328 or (SEED_fig_6666666_304743_peg_1276 and SEED_fig_6666666_304743_peg_3076) or (SEED_fig_6666666_304743_peg_1276 and SEED_fig_6666666_304743_peg_4328).
- Two linked disacharide pentapeptide murein units (uncrosslinked, middle of chain) → D-Alanine + Two disacharide linked murein units, pentapeptide crosslinked tetrapeptide (A2pm->D-ala) (middle of chain) in the periplasm. Murein crosslinking transpeptidase 1A:(A2pm->D-ala) (periplasm), encoded by SEED_fig_6666666_304743_peg_2230 or SEED_fig_6666666_304743_peg_3076 or SEED_fig_6666666_304743_peg_3994 or SEED_fig_6666666_304743_peg_4328.
- H2O + Two disacharide linked murein units, pentapeptide crosslinked tetrapeptide (A2pm->D-ala) (middle of chain) → D-Alanine + Two disacharide linked murein units, tetrapeptide corsslinked tetrapeptide (A2pm->D-ala) (middle of chain) in the periplasm. Murein D,D-carboxypeptidase (murein5px4p) (periplasm) (EC 3.4.16.4), encoded by SEED_fig_6666666_304743_peg_2227 or SEED_fig_6666666_304743_peg_3046.
- H2O + Two disacharide linked murein units, pentapeptide crosslinked tetrapeptide (A2pm->D-ala) (middle of chain) → D-Alanyl-D-alanine + Two disacharide linked murein units, tripeptide crosslinked tetrapeptide (A2pm->D-ala) (middle of chain) in the periplasm. Murein L,D-carboxypeptidase (murein5px4p) (periplasm) (EC 3.4.17.13), no gene assigned.
- Two linked disacharide pentapeptide murein units (uncrosslinked, middle of chain) → D-Alanyl-D-alanine + Two disacharide linked murein units, pentapeptide corsslinked tripeptide (A2pm->A2pm) (middle of chain) in the periplasm. Murein crosslinking transpeptidase 1B:(A2pm->A2pm) (periplasm), encoded by SEED_fig_6666666_304743_peg_3076 or SEED_fig_6666666_304743_peg_4328.
- H2O + Two disacharide linked murein units, pentapeptide corsslinked tripeptide (A2pm->A2pm) (middle of chain) → D-Alanyl-D-alanine + Two disacharide linked murein units, tripeptide crosslinked tripeptide (A2pm->A2pm) (middle of chain) in the periplasm. Murein L,D-carboxypeptidase (murein5px3p) (periplasm) (EC 3.4.17.13), no gene assigned.
- H2O + Two linked disacharide pentapeptide murein units (uncrosslinked, middle of chain) → D-Alanine + Two linked disacharide pentapeptide and tetrapeptide murein units (uncrosslinked, middle of chain) in the periplasm. Murein D,D-carboxypeptidase (murein5p5p) (periplasm) (EC 3.4.16.4), encoded by SEED_fig_6666666_304743_peg_2227 or SEED_fig_6666666_304743_peg_3046.
- H2O + Two linked disacharide pentapeptide and tetrapeptide murein units (uncrosslinked, middle of chain) → D-Alanine + Two linked disacharide tetrapeptide murein units (uncrosslinked, middle of chain) in the periplasm. Murein D,D-carboxypeptidase (murein5p4p) (periplasm) (EC 3.4.16.4), encoded by SEED_fig_6666666_304743_peg_2227 or SEED_fig_6666666_304743_peg_3046.
- Undecaprenyl-diphospho-N-acetylmuramoyl-(N-acetylglucosamine)-L-ala-D-glu-meso-2,6-diaminopimeloyl-D-ala-D-ala [cytosol] + Two linked disacharide pentapeptide murein units (uncrosslinked, middle of chain) [periplasm] → H+ [cytosol] + Undecaprenyl diphosphate [cytosol] + Three linked disacharide pentapeptide murein units (uncrosslinked, middle of chain) [periplasm]. Murein polymerizing transglycosylase 2 (three linked units), encoded by SEED_fig_6666666_304743_peg_1276 or SEED_fig_6666666_304743_peg_3076 or SEED_fig_6666666_304743_peg_4328 or (SEED_fig_6666666_304743_peg_1276 and SEED_fig_6666666_304743_peg_3076) or (SEED_fig_6666666_304743_peg_1276 and SEED_fig_6666666_304743_peg_4328).
- Three linked disacharide pentapeptide murein units (uncrosslinked, middle of chain) → 2 D-Alanine + Three disacharide linked murein units (pentapeptide crosslinked tetrapeptide (A2pm->D-ala) tetrapeptide corsslinked tetrapeptide (A2pm->D-ala)) (middle of chain) in the periplasm. Murein crosslinking transpeptidase 1A:(A2pm->D-ala) (periplasm), encoded by SEED_fig_6666666_304743_peg_2230 or SEED_fig_6666666_304743_peg_3076 or SEED_fig_6666666_304743_peg_3994 or SEED_fig_6666666_304743_peg_4328.
- H2O + Three disacharide linked murein units (pentapeptide crosslinked tetrapeptide (A2pm->D-ala) tetrapeptide corsslinked tetrapeptide (A2pm->D-ala)) (middle of chain) → D-Alanine + Three disacharide linked murein units (tetrapeptide crosslinked tetrapeptide (A2pm->D-ala) & tetrapeptide corsslinked tetrapeptide (A2pm->D-ala)) (middle of chain) in the periplasm. Murein D,D-carboxypeptidase (murein5px4px4p) (periplasm) (EC 3.4.16.4), encoded by SEED_fig_6666666_304743_peg_2227 or SEED_fig_6666666_304743_peg_3046.

Subsystem: Murein Biosynthesis